Generated by homology with MetaCyc database (JunGeng/Microbiota-D3): glycolysis II (from fructose 6-phosphate)
Organism: Eubacterium limosum
9 reactions and 11 genes.

- 2-phospho-D-glycerate <=> 3-phospho-D-glycerate in the system. 2,3-bisphosphoglycerate-dependent phosphoglycerate mutase (EC 5.4.2.11), encoded by gpmA [WP_038351252.1].
- 2-phospho-D-glycerate <=> 3-phospho-D-glycerate in the system. 2,3-bisphosphoglycerate-independent phosphoglycerate mutase;2,3-bisphosphoglycerate-dependent phosphoglycerate mutase;cofactor-independent phosphoglycerate mutase (EC 5.4.2.12), encoded by gpmI [WP_038350857.1]. Rhea 15904; KEGG R01518.
- ATP + 3-phospho-D-glycerate <=> ADP + 3-phospho-D-glyceroyl-phosphate in the system. phosphoglycerate kinase;3-phosphoglycerate kinase (EC 2.7.2.3), encoded by WP_038350859.1. Rhea 14804; KEGG R01512.
- D-glyceraldehyde 3-phosphate + NAD+ + phosphate <=> 3-phospho-D-glyceroyl-phosphate + NADH + H+ in the system. glyceraldehyde-3-phosphate dehydrogenase;NAD-dependent glyceraldehyde-3-phosphate dehydrogenase;NAD+-dependent glyceraldehyde-3-phosphate dehydrogenase;glyceraldehyde 3-phosphate dehydrogenase (EC 1.2.1.12), encoded by gap [WP_038350860.1]. Rhea 10303; KEGG R01061.
- ATP + beta-D-fructofuranose 6-phosphate => ADP + beta-D-fructose 1,6-bisphosphate + H+ in the system. 6-phosphofructokinase;6-phosphofructose kinase (EC 2.7.1.11), encoded by pfkA [WP_013381359.1]. Rhea 16110; KEGG R00756.
- beta-D-fructose 1,6-bisphosphate <=> glycerone phosphate + D-glyceraldehyde 3-phosphate in the system. fructose-bisphosphate aldolase;fructose-1,6-bisphosphate aldolase;D-fructose-1,6-bisphosphate D-glyceraldehyde-3-phosphate-lyase (glycerone-phosphate-forming);fructose bisphosphate aldolase;D-fructose 1,6-bisphosphate aldolase (EC 4.1.2.13), encoded by fba [WP_013379100.1]. Rhea 14732; KEGG R01068.
- D-glyceraldehyde 3-phosphate <=> glycerone phosphate in the system. triose phosphate isomerase;D-glyceraldehyde-3-phosphate aldose-ketose-isomerase;triosephosphate isomerase;triose-phosphate isomerase (EC 5.3.1.1), encoded by tpiA [WP_038350858.1] or WP_038350859.1 or B2M23_RS19025 [WP_038351440.1] or B2M23_RS02780 [WP_038353251.1]. Rhea 18588; KEGG R01015.
- 2-phospho-D-glycerate <=> phosphoenolpyruvate + H2O in the system. enolase;phosphoglycerate enolase;phosphopyruvate hydratase (EC 4.2.1.11), encoded by eno [WP_038353181.1]. Rhea 10167; KEGG R00658.
- ADP + phosphoenolpyruvate + H+ => ATP + pyruvate in the system. pyruvate kinase (EC 2.7.1.40), encoded by pyk [WP_013381358.1]. Rhea 18157; KEGG R00200.